biotin biosynthesis I in Eggerthella lenta DSM 2243
Subsystem of . (ModelSEED/MicrobiomeNotebooks), a genome-scale metabolic model of Eggerthella lenta DSM 2243. It holds 6 reactions and 4 genes.
The model file names no subsystems; reactions are grouped by the subsystem or pathway that their identifiers have in BiGG, VMH, KEGG or MetaCyc, so a group may be only a fragment of its pathway.

- Malonyl-acyl-carrierprotein- + Malonyl-acp-methyl-ester <-> CO2 + ACP + 3-Ketoglutaryl-ACP-methyl-ester in the cytosol. 3-oxo-glutaryl-[acp] methyl ester synthase, encoded by LPHMCO_10100.
- NADPH + H+ + 3-Ketoglutaryl-ACP-methyl-ester <-> NADP + 3-Hydroxyglutaryl-ACP-methyl-ester in the cytosol. 3-oxo-glutaryl-[acp] methyl ester reductase (EC 1.1.1.100), encoded by LPHMCO_10105.
- 3-Hydroxyglutaryl-ACP-methyl-ester -> H2O + Enoylglutaryl-ACP-methyl-esters in the cytosol. RXN-11477 (EC 4.2.1.59), encoded by LPHMCO_10095.
- NADPH + H+ + 3-Ketopimeloyl-ACP-methyl-esters <-> NADP + 3-hydroxypimeloyl-ACP-methyl-esters in the cytosol. 3-oxo-pimeloyl-[acp] methyl ester reductase (EC 1.1.1.100), encoded by LPHMCO_10105 or LPHMCO_10105.
- 3-hydroxypimeloyl-ACP-methyl-esters -> H2O + Enoylpimeloyl-ACP-methyl-esters in the cytosol. RXN-11481 (EC 4.2.1.59), encoded by LPHMCO_10095.
- NADPH + H+ + Enoylpimeloyl-ACP-methyl-esters <-> NADP + O-[S-(6-methoxycarbonylhexanoyl)pantetheine-4'-phosphoryl]-L-serine(1-) residue in the cytosol. RXN-11482 (EC 1.3.1.10), encoded by LPHMCO_10115.

Genes: LPHMCO_10105, LPHMCO_10100, LPHMCO_10095, LPHMCO_10115